phospholipid remodeling (phosphatidate, yeast) in an organism or community that the file does not name
Subsystem of agita_genomic (mishakula-group/Dechloromonas_agitata_GSM), a genome-scale metabolic model of an organism or community that the file does not name. It holds 9 reactions and 1 gene.

1. Phosphatidylcholine 2-acylhydrolase, EC 3.1.1.4
   H2O-c0 + Lecithin-c0 ⇌ H+-c0 + Carboxylic acid-c0 + 2-Lysolecithin  (cytosol)
   Genes: NZ_KI912532_1_2505450_2504419
   KEGG R01313, R01315; MetaNetX MNXR106918

2. Plasmenylethanolamine 2-acylhydrolase, EC 3.1.1.4
   H2O-c0 + Plasmenylethanolamine ⇌ H+-c0 + Carboxylic acid-c0 + 1-Alkenylglycerophosphoethanolamine  (cytosol)
   Genes: NZ_KI912532_1_2505450_2504419
   KEGG R07379; MetaNetX MNXR111036

3. Plasmanylcholine 2-acylhydrolase, EC 3.1.1.4
   H2O-c0 + 1-Radyl-2-acyl-sn-glycero-3-phosphocholine ⇌ H+-c0 + Carboxylic acid-c0 + 1-Alkyl-sn-glycero-3-phosphocholine-c0  (cytosol)
   Genes: NZ_KI912532_1_2505450_2504419
   MetaNetX MNXR111044

4. Plasmenylcholine 2-acylhydrolase, EC 3.1.1.4
   H2O-c0 + Plasmenylcholine ⇌ H+-c0 + Carboxylic acid-c0 + 1-Alkenylglycerophosphocholine  (cytosol)
   Genes: NZ_KI912532_1_2505450_2504419
   KEGG R03107; MetaNetX MNXR107951

5. Plasmenylcholine 2-acylhydrolase, EC 3.1.1.4
   H2O-c0 + Plasmenylcholine ⇌ H+-c0 + Alkanate + 1-Alkenylglycerophosphocholine  (cytosol)
   Genes: NZ_KI912532_1_2505450_2504419
   KEGG R03107; MetaNetX MNXR107951

6. Phospholipase A2 (phosphatidate, n-C14:0) (periplasm), EC 3.1.1.4
   H2O-c0 + 1,2-ditetradecanoyl-sn-glycerol 3-phosphate-c0 → 2 H+-c0 + Myristic acid + 1-tetradecanoyl-sn-glycerol 3-phosphate-c0  (cytosol)
   Genes: NZ_KI912532_1_2505450_2504419

7. Phospholipase A2 (phosphatidate, n-C18:0) (periplasm), EC 3.1.1.4
   H2O-c0 + 1,2-dioctadecanoyl-sn-glycerol 3-phosphate-c0 → 2 H+-c0 + ocdca-c0 + 1-octadecanoyl-sn-glycerol 3-phosphate-c0  (cytosol)
   Genes: NZ_KI912532_1_2505450_2504419

8. Phospholipase A2 (phosphatidylglycerol, n-C12:0) (periplasm), EC 3.1.1.4
   H2O-c0 + Phosphatidylglycerol didodecanoyl → H+-c0 + ddca + 1-Acyl-sn-glycero-3-phosphoglycerol dodecanoyl  (cytosol)
   Genes: NZ_KI912532_1_2505450_2504419

9. Phospholipase A2 (phosphatidylglycerol, n-C14:0) (periplasm), EC 3.1.1.4
   H2O-c0 + Phosphatidylglycerol ditetradecanoyl → H+-c0 + Myristic acid + 1-Acyl-sn-glycero-3-phosphoglycerol tetradecanoyl  (cytosol)
   Genes: NZ_KI912532_1_2505450_2504419